Cardiolipin Biosynthesis CL(i-12:0/i-13:0/a-25:0/i-22:0)[rac] (SMP0382304)

Organism: Homo sapiens
Category: Metabolite Pathway / Metabolic

Summary:
Cardiolipin (CL) is an important component of the inner mitochondrial membrane where it constitutes about 20% of the total lipid composition. It is essential for the optimal function of numerous enzymes that are involved in mitochondrial energy metabolism (Wikipedia). Cardiolipin biosynthesis occurs mainly in the mitochondria, but there also exists an alternative synthesis route for CDP-diacylglycerol that takes place in the endoplasmic reticulum. This second route may supplement this pathway. All membrane-localized enzymes are coloured dark green in the image. First, dihydroxyacetone phosphate (or glycerone phosphate) from glycolysis is used by the cytosolic enzyme glycerol-3-phosphate dehydrogenase [NAD(+)] to synthesize sn-glycerol 3-phosphate. Second, the mitochondrial outer membrane enzyme glycerol-3-phosphate acyltransferase esterifies an acyl-group to the sn-1 position of sn-glycerol 3-phosphate to form 1-acyl-sn-glycerol 3-phosphate (lysophosphatidic acid or LPA). Third, the enzyme 1-acyl-sn-glycerol-3-phosphate acyltransferase converts LPA into phosphatidic acid (PA or 1,2-diacyl-sn-glycerol 3-phosphate) by esterifying an acyl-group to the sn-2 position of the glycerol backbone. PA is then transferred to the inner mitochondrial membrane to continue cardiolipin synthesis. Fourth, magnesium-dependent phosphatidate cytidylyltransferase catalyzes the conversion of PA into CDP-diacylglycerol. Fifth, CDP-diacylglycerol--glycerol-3-phosphate 3-phosphatidyltransferase synthesizes phosphatidylglycerophosphate (PGP). Sixth, phosphatidylglycerophosphatase and protein-tyrosine phosphatase dephosphorylates PGP to form phosphatidylglycerol (PG). Last, cardiolipin synthase catalyzes the synthesis of cardiolipin by transferring a phosphatidyl group from a second CDP-diacylglycerol to PG. It requires a divalent metal cation cofactor.

Proteins:
Glycerol-3-phosphate dehydrogenase [NAD(+)], cytoplasmic (GPD1, P21695); 1-Acyl-sn-glycerol-3-phosphate acyltransferase epsilon (AGPAT5, Q9NUQ2); Phosphatidate cytidylyltransferase 2 (CDS2, O95674); CDP-diacylglycerol--glycerol-3-phosphate 3-phosphatidyltransferase, mitochondrial (PGS1, Q32NB8); Phosphatidylglycerophosphatase and protein-tyrosine phosphatase 1 (PTPMT1, Q8WUK0); Cardiolipin synthase (CRLS1, Q9UJA2); Glycerol-3-phosphate acyltransferase

Genes in the diagram:
GPAM

Metabolites:
CDP-DG(a-25:0/i-22:0); CDP-DG(i-12:0/i-13:0); Coenzyme A; Cytidine monophosphate; Cytidine triphosphate; Dihydroxyacetone phosphate; Glycerol 3-phosphate; Hydrogen Ion; Isododecanoyl-CoA; Isotridecanoyl-CoA; LysoPA(i-12:0/0:0); NAD; NADH; PA(i-12:0/i-13:0); PG(16:0/16:0); PGP(i-12:0/i-13:0); Phosphate; Pyrophosphate; Water

Reactions among these elements:
1. Dihydroxyacetone phosphate + NADH => Glycerol 3-phosphate + NAD; enzyme: Glycerol-3-phosphate dehydrogenase [NAD(+)], cytoplasmic (GPD1)
2. Isododecanoyl-CoA + Glycerol 3-phosphate => Coenzyme A + LysoPA(i-12:0/0:0); enzyme: Glycerol-3-phosphate acyltransferase (GPAM)
3. LysoPA(i-12:0/0:0) + Isotridecanoyl-CoA => PA(i-12:0/i-13:0) + Coenzyme A; enzyme: 1-Acyl-sn-glycerol-3-phosphate acyltransferase epsilon (AGPAT5)
4. Cytidine triphosphate + PA(i-12:0/i-13:0) => Pyrophosphate + CDP-DG(i-12:0/i-13:0); enzyme: Phosphatidate cytidylyltransferase 2 (CDS2)
5. CDP-DG(i-12:0/i-13:0) + Glycerol 3-phosphate => PGP(i-12:0/i-13:0) + Cytidine monophosphate; enzyme: CDP-diacylglycerol--glycerol-3-phosphate 3-phosphatidyltransferase, mitochondrial (PGS1)

References:
PMID 16678169, PMID 21173190, PMID 22409430, PMID 16460752, PMID 24549054, PMID 7772607, PMID 14702039, PMID 17974005